Fatty acid oxidation in Acinetobacter baumannii NIPH 1669
Subsystem of AGORA2 Acinetobacter baumannii NIPH 1669, a genome-scale metabolic model of Acinetobacter baumannii NIPH 1669, version 2.01. It holds 8 reactions and 11 genes.

- Acetyl-CoA + Butanoyl-CoA ⇌ 3-Oxohexanoyl-CoA + CoA in the cytosol. acetyl-CoA C-acyltransferase (butanoyl-CoA) (r) (EC 2.3.1.16), encoded by (F983_RS11210 or F983_RS13015 or F983_RS07240 or F983_RS20510 or F983_RS07195) or (F983_RS20510 or F983_RS11960 or F983_RS11210 or F983_RS12155 or F983_RS07195 or F983_RS07240 or F983_RS14880 or F983_RS13015).
- Acetyl-CoA + Hexanoyl-CoA (n-C6:0CoA) ⇌ 3-Oxooctanoyl-CoA + CoA in the cytosol. acetyl-CoA C-acyltransferase (hexanoyl-CoA) (r) (EC 2.3.1.16), encoded by F983_RS13015 or F983_RS11210 or F983_RS20510 or F983_RS07195 or F983_RS07240.
- Acetyl-CoA + Octanoyl-CoA (n-C8:0CoA) ⇌ 3-Oxodecanoyl-CoA + CoA in the cytosol. acetyl-CoA C-acyltransferase (octanoyl-CoA) (r) (EC 2.3.1.16), encoded by F983_RS07240 or F983_RS20510 or F983_RS07195 or F983_RS11210 or F983_RS13015.
- Acetyl-CoA + Decanoyl-CoA (n-C10:0CoA) ⇌ 3-Oxododecanoyl-CoA + CoA in the cytosol. acetyl-CoA C-acyltransferase (decanoyl-CoA) (r) (EC 2.3.1.16), encoded by F983_RS13015 or F983_RS11210 or F983_RS20510 or F983_RS07195 or F983_RS07240.
- Acetyl-CoA + Dodecanoyl-CoA (n-C12:0CoA) ⇌ 3-Oxotetradecanoyl-CoA + CoA in the cytosol. acetyl-CoA C-acyltransferase (dodecanoyl-CoA) (r) (EC 2.3.1.16), encoded by F983_RS13015 or F983_RS11210 or F983_RS20510 or F983_RS07240 or F983_RS07195.
- Acetyl-CoA + Tetradecanoyl-CoA (n-C14:0CoA) ⇌ 3-oxopalmitoyl-CoA(4-) + CoA in the cytosol. acetyl-CoA C-acyltransferase (tetradecanoyl-CoA) (r) (EC 2.3.1.16), encoded by F983_RS11210 or F983_RS13015 or F983_RS07195 or F983_RS20510 or F983_RS07240.
- acyl carrier protein + Acetyl-CoA ⇌ Acetyl-ACP + CoA in the cytosol. Acetyl Coenzyme A Acp Transacylase (EC 2.3.1.38), encoded by F983_RS15970 and unknown gene.
- acyl carrier protein + Malonyl-CoA ⇌ CoA + Malonyl-[acyl-carrier protein] in the cytosol. Malonyl Coenzyme A-Acp Transacylase (EC 2.3.1.85), encoded by F983_RS14500 or F983_RS18145.

Genes: F983_RS11210, F983_RS13015, F983_RS07240, F983_RS20510, F983_RS07195, F983_RS11960, F983_RS12155, F983_RS14880, F983_RS15970, F983_RS14500, F983_RS18145